One subsystem of AAA278I18_SEED_model (celawson87/reverseEcology), a genome-scale metabolic model of an organism or community that the file does not name: 18 reactions and 3 genes.
The model file names no subsystems; reactions are grouped by the subsystem or pathway that their identifiers have in BiGG, VMH, KEGG or MetaCyc, so a group may be only a fragment of its pathway.

1. (S)-3-Hydroxytetradecanoyl-CoA hydro-lyase, EC 4.2.1.74
   (S)-3-Hydroxytetradecanoyl-CoA <-> H2O + (2E)-Tetradecenoyl-CoA  (cytosol_0)
   Genes: kb|g.261710.CDS.348 or kb|g.261710.CDS.368

2. Lauroyl-CoA:acetyl-CoA C-acyltransferase, EC 2.3.1.16
   Lauroyl-CoA + Acetyl-CoA <-> CoA + 3-Oxotetradecanoyl-CoA  (cytosol_0)
   Genes: kb|g.261710.CDS.349

3. (S)-3-Hydroxytetradecanoyl-CoA:NAD+ oxidoreductase, EC 1.1.1.35
   NAD + (S)-3-Hydroxytetradecanoyl-CoA <-> H+ + NADH + 3-Oxotetradecanoyl-CoA  (cytosol_0)
   Genes: unknown gene and kb|g.261710.CDS.348

4. (S)-Hydroxydecanoyl-CoA:NAD+ oxidoreductase, EC 1.1.1.35
   (S)-Hydroxydecanoyl-CoA + NAD <-> H+ + NADH + 3-Oxodecanoyl-CoA  (cytosol_0)
   Genes: unknown gene and kb|g.261710.CDS.348

5. Octanoyl-CoA:acetyl-CoA C-acyltransferase, EC 2.3.1.16
   Octanoyl-CoA + Acetyl-CoA <-> 3-Oxodecanoyl-CoA + CoA  (cytosol_0)
   Genes: kb|g.261710.CDS.349

6. (S)-Hydroxydecanoyl-CoA hydro-lyase, EC 4.2.1.74
   (S)-Hydroxydecanoyl-CoA <-> H2O + (2E)-Decenoyl-CoA  (cytosol_0)
   Genes: kb|g.261710.CDS.348 or kb|g.261710.CDS.368

7. (S)-3-Hydroxydodecanoyl-CoA hydro-lyase, EC 4.2.1.74
   (S)-3-Hydroxydodecanoyl-CoA <-> (2E)-Dodecenoyl-CoA + H2O  (cytosol_0)
   Genes: kb|g.261710.CDS.348 or kb|g.261710.CDS.368

8. Hexanoyl-CoA:acetyl-CoA C-acyltransferase, EC 2.3.1.16
   Hexanoyl-CoA + Acetyl-CoA <-> 3-Oxooctanoyl-CoA + CoA  (cytosol_0)
   Genes: kb|g.261710.CDS.349

9. (S)-Hydroxyoctanoyl-CoA:NAD+ oxidoreductase, EC 1.1.1.35
   (S)-Hydroxyoctanoyl-CoA + NAD <-> H+ + NADH + 3-Oxooctanoyl-CoA  (cytosol_0)
   Genes: unknown gene and kb|g.261710.CDS.348

10. (S)-3-Hydroxyhexadecanoyl-CoA:NAD+ oxidoreductase, EC 1.1.1.35
   NAD + (S)-3-Hydroxyhexadecanoyl-CoA <-> H+ + 3-Oxopalmitoyl-CoA + NADH  (cytosol_0)
   Genes: unknown gene and kb|g.261710.CDS.348

11. myristoyl-CoA:acetylCoA C-myristoyltransferase, EC 2.3.1.16
   Myristoyl-CoA + Acetyl-CoA <-> 3-Oxopalmitoyl-CoA + CoA  (cytosol_0)
   Genes: kb|g.261710.CDS.349

12. (S)-3-Hydroxydodecanoyl-CoA:NAD+ oxidoreductase, EC 1.1.1.35
   (S)-3-Hydroxydodecanoyl-CoA + NAD <-> H+ + NADH + 3-Oxododecanoyl-CoA  (cytosol_0)
   Genes: unknown gene and kb|g.261710.CDS.348

13. Decanoyl-CoA:acetyl-CoA C-acyltransferase, EC 2.3.1.16
   Decanoyl-CoA + Acetyl-CoA <-> 3-Oxododecanoyl-CoA + CoA  (cytosol_0)
   Genes: kb|g.261710.CDS.349

14. (S)-Hydroxyhexanoyl-CoA hydro-lyase, EC 4.2.1.74
   (S)-Hydroxyhexanoyl-CoA <-> H2O + (2E)-Hexenoyl-CoA  (cytosol_0)
   Genes: kb|g.261710.CDS.348 or kb|g.261710.CDS.368

15. Acetyl-CoA:acetyl-CoA C-acetyltransferase, EC 2.3.1.16
   Butyryl-CoA + Acetyl-CoA <-> CoA + 3-Oxohexanoyl-CoA  (cytosol_0)
   Genes: kb|g.261710.CDS.349

16. (S)-Hydroxyhexanoyl-CoA:NAD+ oxidoreductase, EC 1.1.1.35
   NAD + (S)-Hydroxyhexanoyl-CoA <-> H+ + NADH + 3-Oxohexanoyl-CoA  (cytosol_0)
   Genes: unknown gene and kb|g.261710.CDS.348

17. (S)-3-Hydroxyhexadecanoyl-CoA hydro-lyase, EC 4.2.1.74
   (S)-3-Hydroxyhexadecanoyl-CoA <-> (2E)-Hexadecenoyl-CoA + H2O  (cytosol_0)
   Genes: kb|g.261710.CDS.348 or kb|g.261710.CDS.368

18. (S)-Hydroxyoctanoyl-CoA hydro-lyase, EC 4.2.1.74
   (S)-Hydroxyoctanoyl-CoA <-> H2O + (2E)-Octenoyl-CoA  (cytosol_0)
   Genes: kb|g.261710.CDS.348 or kb|g.261710.CDS.368

Subsystem: Fatty acid elongation